Gut microbiome atlas model msp_0277: Arginine and proline metabolism
Organism: [Eubacterium] sp. CAG:251 / [Clostridium] sp. A254.MGS-251 (metagenomic species pangenome msp_0277)
20 reactions.
The model file names no subsystems; reactions are grouped by the subsystem or pathway that their identifiers have in BiGG, VMH, KEGG or MetaCyc, so a group may be only a fragment of its pathway.

1. L-Arginine carboxy-lyase (rxn00405), EC 4.1.1.19
   L-Arginine + H+ -> CO2 + Agmatine  (cytosol)

2. Agmatine iminohydrolase (rxn01029), EC 3.5.3.12
   H2O + Agmatine -> NH3 + N-Carbamoylputrescine  (cytosol)

3. L-Proline:NAD+ 5-oxidoreductase (rxn00929), EC 1.5.1.2
   NAD + L-Proline <-> NADH + H+ + 1-Pyrroline-5-carboxylate  (cytosol)

4. L-Proline:NADP+ 5-oxidoreductase (rxn00931), EC 1.5.1.2
   NADP + L-Proline <-> NADPH + H+ + 1-Pyrroline-5-carboxylate  (cytosol)

5. 4-Aminobutyraldehyde:NAD+ oxidoreductase (rxn01459), EC 1.2.1.3
   H2O + NADP + 4-Aminobutanal -> NADPH + 2 H+ + GABA  (cytosol)

6. N2-Acetyl-L-ornithine:2-oxoglutarate aminotransferase (rxn01637), EC 2.6.1.11
   2-Oxoglutarate + N-Acetylornithine <-> L-Glutamate + 2-Acetamido-5-oxopentanoate  (cytosol)

7. ATP:L-glutamate 5-phosphotransferase (rxn00179), EC 2.7.2.11
   ATP + L-Glutamate + H+ <-> ADP + L-Glutamyl 5-phosphate  (cytosol)

8. L-Glutamate-5-semialdehyde:NADP+ 5-oxidoreductase (phosphorylationg) (rxn02373), EC 1.2.1.41
   NADP + Phosphate + L-Glutamate5-semialdehyde <-> NADPH + L-Glutamyl 5-phosphate  (cytosol)

9. Acetyl-CoA:L-glutamate N-acetyltransferase (rxn00192), EC 2.3.1.1
   Acetyl-CoA + L-Glutamate -> CoA + H+ + N-Acetyl-L-glutamate  (cytosol)

10. N2-Acetyl-L-ornithine:L-glutamate N-acetyltransferase (rxn01636), EC 2.3.1.35
   L-Glutamate + N-Acetylornithine <-> Ornithine + N-Acetyl-L-glutamate  (cytosol)

11. L-Ornithine carboxy-lyase (rxn00470), EC 4.1.1.17
   Ornithine + H+ -> CO2 + Putrescine  (cytosol)

12. Carbamoyl-phosphate:L-ornithine carbamoyltransferase (rxn01019), EC 2.1.3.3
   Ornithine + Carbamoylphosphate -> Phosphate + 2 H+ + Citrulline  (cytosol)

13. ATP:N-acetyl-L-glutamate 5-phosphotransferase (rxn01917), EC 2.7.2.8
   ATP + H+ + N-Acetyl-L-glutamate <-> ADP + n-acetylglutamyl-phosphate  (cytosol)

14. N-Acetyl-L-glutamate-5-semialdehyde:NADP+ 5-oxidoreductase (rxn02465), EC 1.2.1.38
   NADP + Phosphate + 2-Acetamido-5-oxopentanoate <-> NADPH + n-acetylglutamyl-phosphate  (cytosol)

15. 4-aminobutanal:NAD+ 1-oxidoreductase (rxn01851), EC 1.2.1.19, 1.2.1.3
   H2O + NAD + 4-Aminobutanal -> NADH + 2 H+ + GABA  (cytosol)

16. 4-Guanidinobutanamide amidohydrolase (rxn02275), EC 3.5.1.4
   H2O + 4-Guanidinobutanamide -> NH3 + 4-Guanidinobutanoate  (cytosol)

17. trans-4-Hydroxy-L-proline:NAD+ 5-oxidoreductase (rxn02356), EC 1.5.1.2, 1.5.1.12
   NAD + trans-4-Hydroxy-L-proline <-> NADH + H+ + 3-Hydroxy-L-1-pyrroline-5-carboxylate  (cytosol)

18. trans-4-Hydroxy-L-proline:NADP+ 5-oxidoreductase (rxn02358), EC 1.5.1.2, 1.5.1.12
   NADP + trans-4-Hydroxy-L-proline <-> NADPH + H+ + 3-Hydroxy-L-1-pyrroline-5-carboxylate  (cytosol)

19. N4-Acetylaminobutanal:NAD+ oxidoreductase (rxn03423), EC 1.2.1.3
   H2O + NAD + N4-Acetylaminobutanal -> NADH + 2 H+ + 4-Acetamidobutanoate  (cytosol)

20. D-Aspartate:2-oxoglutarate aminotransferase (rxn03426), EC 2.6.1.21
   D-Aspartate + 4-Hydroxy-2-oxoglutarate <-> Oxaloacetate + 4-Hydroxy-L-glutamate  (cytosol)